Pyruvate metabolism in Grimontia hollisae
Subsystem of KBase model GCF_001558255.1, a genome-scale metabolic model of Grimontia hollisae. It holds 10 reactions and 14 genes.
The model file names no subsystems; reactions are grouped by the subsystem or pathway that their identifiers have in BiGG, VMH, KEGG or MetaCyc, so a group may be only a fragment of its pathway.

1. phosphate:oxaloacetate carboxy-lyase (adding phosphate;phosphoenolpyruvate-forming), EC 4.1.1.31
   Phosphate + Oxaloacetate + H+ ⇌ H2O + CO2 + Phosphoenolpyruvate  (cytosol)
   Genes: trpS

2. oxaloacetate carboxy-lyase (pyruvate-forming), EC 1.1.1.38, 1.1.1.40, 4.1.1.112
   Oxaloacetate + H+ → CO2 + Pyruvate  (cytosol)
   Genes: AL542_RS06690 or rpsP

3. ATP:pyruvate,water phosphotransferase, EC 2.7.9.2
   H2O + ATP + Pyruvate → Phosphate + AMP + Phosphoenolpyruvate + 3 H+  (cytosol)
   Genes: AL542_RS04040

4. Acetyl-CoA:formate C-acetyltransferase, EC 2.3.1.54
   Acetyl-CoA + Formate ⇌ CoA + Pyruvate  (cytosol)
   Genes: (AL542_RS12335 and AL542_RS13765) or AL542_RS13760

5. Acetyl phosphate phosphohydrolase, EC 3.6.1.7
   H2O + Acetylphosphate → Phosphate + Acetate + H+  (cytosol)
   Genes: AL542_RS15460

6. (R)-S-Lactoylglutathione hydrolase, EC 3.1.2.6
   H2O + (R)-S-Lactoylglutathione → GSH + H+ + D-Lactate  (cytosol)
   Genes: arsC

7. (R)-S-Lactoylglutathione methylglyoxal-lyase (isomerizing), EC 4.4.1.5
   (R)-S-Lactoylglutathione ⇌ GSH + 2-Oxopropanal  (cytosol)
   Genes: sppA and rapA

8. acetyl-CoA:glyoxylate C-acetyltransferase (thioester-hydrolysing, carboxymethyl-forming), EC 2.3.3.9, 4.1.3.2
   H2O + Acetyl-CoA + Glyoxalate → CoA + H+ + L-Malate  (cytosol)
   Genes: AL542_RS12960

9. (S)-malate:NAD+ oxidoreductase (decarboxylating), EC 1.1.1.38, 1.1.1.39
   NAD + L-Malate → NADH + CO2 + Pyruvate  (cytosol)
   Genes: AL542_RS17085

10. (S)-Malate:NADP+ oxidoreductase(oxaloacetate-decarboxylating), EC 1.1.1.40
   NADP + L-Malate → NADPH + CO2 + Pyruvate  (cytosol)
   Genes: aroB